Path2Models BMID000000140935: Dioxin degradation
Organism: Oceanobacillus iheyensis (strain DSM 14371 / JCM 11309 / KCTC 3954 / HTE831)
3 reactions and 6 genes.
The model assigns no subsystems; reactions are grouped by the KEGG pathway of their KEGG reaction, so a group may be only a fragment of its pathway. Arrows are two-way because the pipeline did not curate directions.

reaction | equation | compartment | EC | gene rule | PMID
acetaldehyde:NAD+ oxidoreductase (CoA-acetylating) | H(+) + NADH(2-) + acetyl-CoA(4-) <=> CoA + acetaldehyde + NAD(+) | intracellular | 1.2.1.10 | MetaCyc_GI2A_259_MONOMER or MetaCyc_GI2A_532_MONOMER or MetaCyc_GI2A_924_MONOMER or MetaCyc_GI2A_2930_MONOMER or MetaCyc_GI2A_3328_MONOMER | -
4-Oxalocrotonate carboxy-lyase | H(+) + (3E)-2-oxohex-3-enedioate <=> CO(2) + 2-Hydroxy-2,4-pentadienoate | intracellular | 4.1.1.77 | - | -
R02601 | H2O + 2-Hydroxy-2,4-pentadienoate <=> 4-hydroxy-2-oxopentanoate | intracellular | 4.2.1.-, 4.2.1.80 | MetaCyc_GI2A_466_MONOMER | -

Genes: MetaCyc_GI2A_259_MONOMER, MetaCyc_GI2A_532_MONOMER, MetaCyc_GI2A_924_MONOMER, MetaCyc_GI2A_2930_MONOMER, MetaCyc_GI2A_3328_MONOMER, MetaCyc_GI2A_466_MONOMER